Cardiolipin Biosynthesis CL(a-15:0/18:2(9Z,11Z)/i-19:0/i-22:0) (SMP0702242)

Organism: Rattus norvegicus
Category: Metabolite Pathway / Metabolic
Propagated by homology from SMP0242045

Description
Cardiolipin (CL) is an important component of the inner mitochondrial membrane where it constitutes about 20% of the total lipid composition. It is essential for the optimal function of numerous enzymes that are involved in mitochondrial energy metabolism (Wikipedia). Cardiolipin biosynthesis occurs mainly in the mitochondria, but there also exists an alternative synthesis route for CDP-diacylglycerol that takes place in the endoplasmic reticulum. This second route may supplement this pathway. All membrane-localized enzymes are coloured dark green in the image. First, dihydroxyacetone phosphate (or glycerone phosphate) from glycolysis is used by the cytosolic enzyme glycerol-3-phosphate dehydrogenase [NAD(+)] to synthesize sn-glycerol 3-phosphate. Second, the mitochondrial outer membrane enzyme glycerol-3-phosphate acyltransferase esterifies an acyl-group to the sn-1 position of sn-glycerol 3-phosphate to form 1-acyl-sn-glycerol 3-phosphate (lysophosphatidic acid or LPA). Third, the enzyme 1-acyl-sn-glycerol-3-phosphate acyltransferase converts LPA into phosphatidic acid (PA or 1,2-diacyl-sn-glycerol 3-phosphate) by esterifying an acyl-group to the sn-2 position of the glycerol backbone. PA is then transferred to the inner mitochondrial membrane to continue cardiolipin synthesis. Fourth, magnesium-dependent phosphatidate cytidylyltransferase catalyzes the conversion of PA into CDP-diacylglycerol. Fifth, CDP-diacylglycerol--glycerol-3-phosphate 3-phosphatidyltransferase synthesizes phosphatidylglycerophosphate (PGP). Sixth, phosphatidylglycerophosphatase and protein-tyrosine phosphatase dephosphorylates PGP to form phosphatidylglycerol (PG). Last, cardiolipin synthase catalyzes the synthesis of cardiolipin by transferring a phosphatidyl group from a second CDP-diacylglycerol to PG. It requires a divalent metal cation cofactor.

References
PMID 15057822, PMID 22673903, PMID 15489334, PMID 15632090